Methionine Metabolism in an organism or community that the file does not name
Subsystem of Mergem of Mus musculus translated to metanetx (mergem v1.1.0) (natJimenez/eukaryo_methods), a genome-scale metabolic model of an organism or community that the file does not name. It holds 6 reactions and 9 genes.
The model file names no subsystems; reactions are grouped by the subsystem or pathway that their identifiers have in BiGG, VMH, KEGG or MetaCyc, so a group may be only a fragment of its pathway.

reaction | equation | compartment | EC | gene rule | PMID
MNXR95492: Adenosylhomocysteinase | S-Adenosyl-L-Homocysteine + Water <-> Adenosine + L-Homocysteine | cytoplasm | 3.3.1.1 | (100750969) or (100767631) | -
MNXR145582: Methionine synthase | 5-Methyltetrahydrofolate + L-Homocysteine -> Proton + L-Methionine + 5,6,7,8-Tetrahydrofolate | cytoplasm | 2.1.1.13 | 100763416 | -
MNXR188373: Methionine adenosyltransferase | Adenosine Triphosphate + Water + L-Methionine -> S-Adenosyl-L-Methionine + Orthophosphate + Diphosphate | cytoplasm | 2.5.1.6 | (100758089) or (100772831 and 100752327) | -
MNXR101478: L-Methionine oxidase | Water + L-Methionine + Oxygen -> 2-Keto-4-Methylthiobutyrate + Hydrogen Peroxide + Ammonium | cytoplasm | 1.4.3.2 | (100773063) or (100773063) | -
MNXR97021: Cystathionine beta synthase | L-Homocysteine + L-Serine -> L-Cystathionine + Water | cytoplasm | 4.2.1.22 | 100762141 | -
MNXR97012: Cystathionine g lyase | L-Cystathionine + Water -> 2-Oxobutanoate + L-Cysteine + Ammonium | cytoplasm | 4.4.1.1 | 100752127 | -